One subsystem of Path2Models BMID000000140967, a genome-scale metabolic model of Thermaerobacter marianensis (strain ATCC 700841 / DSM 12885 / JCM 10246 / 7p75a): 1 reaction and 7 genes.
The model assigns no subsystems; reactions are grouped by the KEGG pathway of their KEGG reaction, so a group may be only a fragment of its pathway. Arrows are two-way because the pipeline did not curate directions.

1. R08034, EC 1.12.7.2, 1.12.99.6, 1.2.7.1, 1.2.7.4, 1.2.99.2, 2.1.1.245
   2,4-Diamino-6-nitrotoluene <=> 2,4-Diamino-6-hydroxylaminotoluene  (intracellular)
   Genes: Tmar_0544 or Tmar_0546 or Tmar_1479 or Tmar_1480 or Tmar_1490 or Tmar_1491 or Tmar_1492

Subsystem: Nitrotoluene degradation